phosphopantothenate biosynthesis I in an organism or community that the file does not name
Subsystem of GCA_003697165.2 (dienerlab/2026_strain_course), a genome-scale metabolic model of an organism or community that the file does not name. It holds 7 reactions and 5 genes.

- Formaldehyde + 3-Methyl-2-oxobutanoate => 2-Dehydropantoate in the cytosol. 2-dehydropantoate formaldehyde-lyase (3-methyl-2-oxobutanoate-forming) (EC 2.1.2.11), encoded by CP033092_2_3634.
- H2O + 5-10-Methylenetetrahydrofolate + 3-Methyl-2-oxobutanoate <=> Tetrahydrofolate + 2-Dehydropantoate in the cytosol. 5,10-Methylenetetrahydrofolate:3-methyl-2-oxobutanoate hydroxymethyltransferase (EC 2.1.2.11), encoded by CP033092_2_3634.
- NADP + Pantoate <=> H+ + NADPH + 2-Dehydropantoate in the cytosol. (R)-Pantoate:NADP+ 2-oxidoreductase (EC 1.1.1.169), encoded by CP033092_2_3375 or CP033092_2_4525.
- ATP + beta-Alanine + Pantoate => PPi + 2 H+ + AMP + PAN in the cytosol. (R)-Pantoate:beta-alanine ligase (AMP-forming) (EC 6.3.2.1), encoded by CP033092_2_3635.
- ATP + PAN => H+ + ADP + 4-phosphopantothenate in the cytosol. ATP:pantothenate 4'-phosphotransferase (EC 2.7.1.33), encoded by CP033092_2_4308.
- ATP + Pantetheine => H+ + ADP + Phosphopantetheine in the cytosol. ATP:pantothenate 4'-phosphotransferase (EC 2.7.1.33), encoded by CP033092_2_4308.
- ATP + N-Pantothenoylcysteine => H+ + ADP + (R)-4'-Phosphopantothenoyl-L-cysteine in the cytosol. ATP:pantothenate 4'-phosphotransferase (EC 2.7.1.33), encoded by CP033092_2_4308.

Genes: CP033092_2_3634, CP033092_2_3375, CP033092_2_4525, CP033092_2_3635, CP033092_2_4308